Starch and sucrose metabolism - Microbulbifer sp. GL-2
KEGG pathway micz00500
Organism: Microbulbifer sp. GL-2 (Prokaryotes > Bacteria > other Gammaproteobacteria > Microbulbifer)
Genes are placed on KEGG's reference pathway by orthology. The organism may not use every step.
Class: Metabolism > Carbohydrate metabolism

[Reactions]
  D-Glucose 1-phosphate => UDP-glucose. UTP + D-Glucose 1-phosphate <=> Diphosphate + UDP-glucose (R00289, EC 2.7.7.9). Catalysed by UTP--glucose-1-phosphate uridylyltransferase: galU_1 (GL2_04620), galU_2 (GL2_08010).
  D-Glucose 1-phosphate <=> D-Glucose 6-phosphate (R08639, EC 5.4.2.2). Catalysed by phosphomannomutase / phosphoglucomutase: GL2_14650.
  D-Glucose => D-Glucose 6-phosphate. ATP + D-Glucose <=> ADP + D-Glucose 6-phosphate (R00299, EC 2.7.1.2). Catalysed by glucokinase: glk (GL2_18090).
  alpha,alpha-Trehalose => D-Glucose + beta-D-Glucose 1-phosphate. alpha,alpha-Trehalose + Orthophosphate <=> D-Glucose + beta-D-Glucose 1-phosphate (R02727, EC 2.4.1.64). Catalysed by alpha,alpha-trehalose phosphorylase: GL2_31000.
  beta-D-Glucose 1-phosphate <=> D-Glucose 6-phosphate (R11310, EC 5.4.2.6). Catalysed by beta-phosphoglucomutase: yvdM (GL2_30990).
  D-Glucose 6-phosphate <=> D-Fructose 6-phosphate (R00771, EC 5.3.1.9). Catalysed by glucose-6-phosphate isomerase: pgi (GL2_04010).
  Cellobiose => D-Glucose. Cellobiose + H2O <=> 2 D-Glucose (R00306, EC 3.2.1.21). Catalysed by beta-glucosidase: celD_1 (GL2_26950), celD_2 (GL2_27020).
  Cellulose => Cellodextrin. Cellulose + H2O <=> Cellulose + Cellodextrin (R11307, EC 3.2.1.4). Catalysed by endoglucanase: GL2_27000, GL2_40900, GL2_40940.
  Cellodextrin => Cellobiose + D-Glucose. Cellodextrin + (n-2) H2O <=> (n-2) D-Glucose + Cellobiose (R02887, EC 3.2.1.21). Catalysed by beta-glucosidase: celD_1, celD_2.
  Cellodextrin <=> Cellobiose (R11308, EC 3.2.1.4). Catalysed by endoglucanase: GL2_27000, GL2_40900, GL2_40940.
  Starch <=> Dextrin + Maltose (R02112, EC 3.2.1.1). Catalysed by alpha-amylase: GL2_18190, GL2_18210.
  Maltose => D-Glucose. Maltose + H2O <=> 2 D-Glucose (R00028, EC 3.2.1.20). Catalysed by alpha-glucosidase: aglA (GL2_18410).
  Maltodextrin => Maltose. Maltodextrin + H2O <=> Maltose (R11262, EC 3.2.1.1). Catalysed by alpha-amylase: GL2_18190, GL2_18210.
  Sucrose => D-Glucose + D-Fructose. Sucrose + H2O <=> D-Fructose + D-Glucose (R00801, EC 3.2.1.20). Catalysed by alpha-glucosidase: aglA.
  beta-D-Glucoside => D-Glucose. beta-D-Glucoside + H2O <=> D-Glucose + ROH (R03527, EC 3.2.1.21). Catalysed by beta-glucosidase: celD_1, celD_2.
